Lysine metabolism in Homo sapiens
Subsystem of blankName (saracardoso/Metabolic_Models), a genome-scale metabolic model of Homo sapiens. It holds 37 reactions and 46 genes.

1. MAR04239, EC 1.2.4.2
   2-oxoadipate + CoA + NAD+ => CO2 + glutaryl-CoA + NADH  (mitochondria)
   Genes: DLD and OGDH and DLST
   Evidence: PMID 10676873

2. Acyl Coenzyme A Dehydrogenase for Glutaryl Coenzyme A, Forming Trans-Delta-2-Glutaryl Coenzyme A
   FAD + glutaryl-CoA => FADH2 + Trans-Delta-2-Glutaryl Coenzyme A  (mitochondria)
   Evidence: PMID 16573641, 18348873, 16111821

3. Acyl Coenzyme A Dehydrogenase for Glutaryl Coenzyme A, Forming 3-Hydroxy-Glutaryl Coenzyme A
   H2O + Trans-Delta-2-Glutaryl Coenzyme A => 3-Hydroxy-Glutaryl Coenzyme A  (mitochondria)
   Evidence: PMID 16573641, 18348873, 16111821

4. Formation of 3-Hydroxy-Glutarate
   H2O + 3-Hydroxy-Glutaryl Coenzyme A => CoA + H+ + 3-Hydroxy-Glutarate  (mitochondria)
   Evidence: PMID 16573641, 18348873, 16111821

5. Formation of Glutaconyl Coenzyme A
   FAD + glutaryl-CoA => FADH2 + Glutaconyl Coenzyme A  (mitochondria)
   Evidence: PMID 16573641, 18348873, 16111821, 15922108 Closed in the default model.

6. Formation of Glutaconic Acid
   H2O + Glutaconyl Coenzyme A => CoA + H+ + Glutaconate  (mitochondria)
   Evidence: PMID 16573641, 18348873, 16111821, 15922108 Closed in the default model.

7. MAR04596, EC 2.6.1.39
   2-oxoadipate + glutamate => AKG + L-2-aminoadipate  (cytosol)
   Genes: AADAT
   Evidence: PMID 8087205 Closed in the default model.

8. MAR06979, EC 1.14.11.8
   AKG + N6,N6,N6-trimethyl-L-lysine + O2 => 3-hydroxy-N6,N6,N6-trimethyl-L-lysine + CO2 + succinate  (cytosol)
   Genes: TMLHE

9. MAR06980, EC 2.1.2.1
   3-hydroxy-N6,N6,N6-trimethyl-L-lysine + H+ => 4-trimethylammoniobutanal + glycine  (cytosol)
   Genes: SHMT2

10. MAR06981, EC 1.2.1.47
   4-trimethylammoniobutanal + H2O + NAD+ => gamma-butyrobetaine + 2 H+ + NADH  (cytosol)
   Genes: ALDH9A1

11. MAR06982, EC 1.4.11.1
   AKG + gamma-butyrobetaine + O2 => CO2 + L-carnitine + succinate  (cytosol)
   Genes: BBOX1 Closed in the default model.

12. MAR04599, EC 1.2.4.2
   2-oxoadipate + H+ + lipoamide => CO2 + S-glutaryldihydrolipoamide  (mitochondria)
   Genes: OGDH or DHTKD1 or OGDHL
   Evidence: PMID 10676873 Closed in the default model.

13. MAR06415, EC 2.3.1.61
   CoA + S-glutaryldihydrolipoamide => dihydrolipoamide + glutaryl-CoA  (mitochondria)
   Genes: DLST
   Evidence: PMID 9620315 Closed in the default model.

14. MAR04740, EC 1.14.17.1
   1-piperideine-6-carboxylate + H+ + H2O => 2-aminoadipate 6-semialdehyde  (cytosol)
   Evidence: PMID 3443096, 3443096, 7759508, 7759508, 9763470, 3443096, 7759508, 3443096, 9763470, 7759508, 3443096, 9763470, 7759508, 9763470, 3443096, 9763470, 7759508, 3443096, 3443096, 9763470, 7759508, 9763470, 7759508, 3443096, 9763470, 7759508, 3443096, 9763470, 7759508, 9763470 Closed in the default model.

15. MAR04737, EC 1.2.1.31
   2-aminoadipate 6-semialdehyde + H2O + NAD+ => 2 H+ + L-2-aminoadipate + NADH  (cytosol)
   Genes: ALDH7A1
   Evidence: PMID 2160277

16. MAR08017
   H2O + lysine + O2 => 6-amino-2-oxohexanoate + H+ + H2O2 + NH3  (peroxisome)

17. MAR08018
   6-amino-2-oxohexanoate => delta1-piperideine-2-carboxylate + H2O  (peroxisome)

18. MAR08019
   delta1-piperideine-2-carboxylate + H+ + NADH => L-pipecolate + NAD+  (peroxisome)

19. MAR08021, EC 1.5.3.1, 1.5.3.7
   L-pipecolate + O2 => 1-piperideine-6-carboxylate + H+ + H2O2  (peroxisome)
   Genes: PIPOX Closed in the default model.

20. MAR08025, EC 2.1.1.43
   [protein]-L-lysine + SAM => H+ + histone-N6-methyl-L-lysine + SAH  (nucleus)
   Genes: (KMT2C and KMT2B) or (KMT2C and KMT2D) or KMT2E or SETD1A or SUV39H1 or DOT1L or EZH2 or EZH1 or NSD2 or KMT5B or ASH1L or KMT2A or KMT5C or SETDB2 or SETD1B or SETDB1 or SETD7 or NSD3 or SUV39H2 or NSD1 or SETMAR or EHMT1 or SETD2 or KMT5A or EHMT2

21. MAR08026, EC 2.1.1.43
   histone-N6-methyl-L-lysine + SAM => [protein]-N6,N6-dimethyl-L-lysine + H+ + SAH  (nucleus)
   Genes: (KMT2C and KMT2B) or (KMT2C and KMT2D) or KMT2E or SETD1A or SUV39H1 or DOT1L or EZH2 or EZH1 or NSD2 or KMT5B or ASH1L or KMT2A or KMT5C or SETDB2 or SETD1B or SETDB1 or SETD7 or NSD3 or SUV39H2 or NSD1 or SETMAR or EHMT1 or SETD2 or KMT5A or EHMT2

22. MAR08027, EC 2.1.1.43
   [protein]-N6,N6-dimethyl-L-lysine + SAM => [protein]-N6,N6,N6-trimethyl-L-lysine + H+ + SAH  (nucleus)
   Genes: (KMT2C and KMT2B) or (KMT2C and KMT2D) or KMT2E or SETD1A or SUV39H1 or DOT1L or EZH2 or EZH1 or NSD2 or KMT5B or ASH1L or KMT2A or KMT5C or SETDB2 or SETD1B or SETDB1 or SETD7 or NSD3 or SUV39H2 or NSD1 or SETMAR or EHMT1 or SETD2 or KMT5A or EHMT2

23. MAR08029, EC 3.4.21.89, 3.4.-.-
   [protein]-N6,N6,N6-trimethyl-L-lysine + H2O => H+ + N6,N6,N6-trimethyl-L-lysine + [protein]  (endoplasmic reticulum)
   Genes: SPCS1 and SPCS2 and SPCS3 and SEC11A and SEC11C

24. Hydroxylation of 2-Oxoadipate, EC 1.1.1.172
   2-oxoadipate + H+ + NADH => NAD+ + 2-Hydroxyadipic Acid  (cytosol)
   Evidence: PMID 21962087 Closed in the default model.

25. Hydrolysis of Acetyl-Lysine, EC 3.5.1.17
   H2O + Acetyl-L-Lysine => acetate + lysine  (cytosol)
   Evidence: PMID 21962087 Closed in the default model.

26. MAR06974
   [protein] + lysine => [protein]-L-lysine + H2O  (cytosol)

27. MAR06975, EC 2.1.1.43
   [protein]-L-lysine + SAM => [protein]-N6-methyl-L-lysine + H+ + SAH  (cytosol)
   Genes: (KMT2C and KMT2B) or (KMT2C and KMT2D) or KMT2E or SETD1A or SUV39H1 or DOT1L or NSD2 or KMT5B or ASH1L or KMT2A or KMT5C or SETDB2 or SETD1B or SETDB1 or SETD7 or NSD3 or SUV39H2 or NSD1 or SETMAR or EHMT1 or SETD2 or KMT5A or SMYD3 or EHMT2

28. MAR06976, EC 2.1.1.43
   [protein]-N6-methyl-L-lysine + SAM => [protein]-N6,N6-dimethyl-L-lysine + H+ + SAH  (cytosol)
   Genes: (KMT2C and KMT2B) or (KMT2C and KMT2D) or KMT2E or SETD1A or SUV39H1 or DOT1L or NSD2 or KMT5B or ASH1L or KMT2A or KMT5C or SETDB2 or SETD1B or SETDB1 or SETD7 or NSD3 or SUV39H2 or NSD1 or SETMAR or EHMT1 or SETD2 or KMT5A or SMYD3 or EHMT2

29. MAR06977, EC 2.1.1.43
   [protein]-N6,N6-dimethyl-L-lysine + SAM => [protein]-N6,N6,N6-trimethyl-L-lysine + H+ + SAH  (cytosol)
   Genes: (KMT2C and KMT2B) or (KMT2C and KMT2D) or KMT2E or SETD1A or SUV39H1 or DOT1L or NSD2 or KMT5B or ASH1L or KMT2A or KMT5C or SETDB2 or SETD1B or SETDB1 or SETD7 or NSD3 or SUV39H2 or NSD1 or SETMAR or EHMT1 or SETD2 or KMT5A or SMYD3 or EHMT2

30. MAR06978, EC 3.4.21.89, 3.4.-.-
   [protein]-N6,N6,N6-trimethyl-L-lysine + H2O => [protein] + H+ + N6,N6,N6-trimethyl-L-lysine  (cytosol)
   Genes: SPCS1 and SPCS2 and SPCS3 and SEC11A and SEC11C

31. Formation of Homocitrulline, EC 2.1.3.8
   carbamoyl-phosphate + lysine <=> H+ + Pi + Homocitrulline  (cytosol)
   Evidence: PMID 21962087

32. Acetylation of Lysine
   acetyl-CoA + lysine => CoA + H+ + Acetyl-L-Lysine  (mitochondria)
   Evidence: PMID 21962087 Closed in the default model.

33. MAR04288, EC 1.5.1.8
   AKG + H+ + lysine + NADPH => H2O + NADP+ + saccharopine  (mitochondria)
   Genes: AASS Closed in the default model.

34. MAR04667, EC 1.5.1.9
   H2O + NAD+ + saccharopine => 2-aminoadipate 6-semialdehyde + glutamate + H+ + NADH  (mitochondria)
   Genes: AASS or SCCPDH
   Evidence: PMID 235294, 4774398 Closed in the default model.

35. MAR04739, EC 1.2.1.31
   2-aminoadipate 6-semialdehyde + H2O + NAD+ => 2 H+ + L-2-aminoadipate + NADH  (mitochondria)
   Genes: ALDH7A1 Closed in the default model.

36. MAR04597, EC 2.6.1.39
   2-oxoadipate + glutamate <=> AKG + L-2-aminoadipate  (mitochondria)
   Genes: AADAT
   Evidence: PMID 8087205

37. MAR04668, EC 1.5.1.10
   H2O + NADP+ + saccharopine => 2-aminoadipate 6-semialdehyde + glutamate + H+ + NADPH  (mitochondria)
   Genes: AASS
   Evidence: PMID 2117549 Closed in the default model.